Steroid metabolism in Homo sapiens
Subsystem of blankName (saracardoso/Metabolic_Models), a genome-scale metabolic model of Homo sapiens. It holds 73 reactions and 92 genes.

reaction | equation | compartment | EC | gene rule | PMID
MAR01644 | 3alpha,7alpha,12alpha-trihydroxy-5beta-cholest-24-enoyl-CoA + H2O → (24R,25R)3alpha,7alpha,12alpha,24-tetrahydroxy-5beta-cholestanoyl-CoA | mitochondria | 4.2.1.107 | ACAA1 and EHHADH and HSD17B4 | 10709654
MAR01651 | (24R,25R)3alpha,7alpha,12alpha,24-tetrahydroxy-5beta-cholestanoyl-CoA + NAD+ ⇌ 3alpha,7alpha,12alpha-trihydroxy-5beta-24-oxocholestanoyl-CoA + H+ + NADH | mitochondria | 1.1.1.35, 1.1.1.211 | HSD17B10 and HADHA and HADH | 10709654
MAR01920 | cholesterol-sulfate + H2O → cholesterol + H+ + sulfate | cytosol | 3.1.6.2 | STS | 1606923, 10049998 Closed in the default model.
MAR01924 | cholesterol + STAR → cholesterol-STAR | cytosol | - | STARD7 or STARD8 or STARD13 or STAR or STARD9 or STARD4 or STARD5 or STARD6 or STARD10 | 15897605 Closed in the default model.
MAR01926 | cholesterol-STAR → cholesterol + STAR | mitochondria | - | - | 16973755 Closed in the default model.
MAR01927 | cholesterol + H+ + NADPH + O2 → 22beta-hydroxycholesterol + H2O + NADP+ | mitochondria | 1.14.13.- | COQ6 or CYP2E1 or CYP4V2 | 9578606, 3024157
MAR01928 | 22beta-hydroxycholesterol + H+ + NADPH + O2 → 20alpha,22beta dihydroxycholesterol + H2O + NADP+ | mitochondria | 1.14.15.16 | CYP11A1 | 3024157, 9578606
MAR01929 | 20alpha,22beta dihydroxycholesterol + H+ + NADPH + O2 → 2 H2O + isocaproic-aldehyde + NADP+ + pregnenolone | mitochondria | 1.14.15.16 | CYP11A1 | 9578606, 3024157
MAR07935 | cholesterol + H+ + NADPH + 2 O2 → 2 H2O + isocaproic-aldehyde + NADP+ + pregnenolone | mitochondria | 1.14.15.6 | CYP11A1 | -
Formation of 21-hydroxypregnenolone | H+ + NADPH + O2 + pregnenolone → 21-hydroxypregnenolone + H2O + NADP+ | cytosol | 1.14.99.10 | CYP21A2 | - Closed in the default model.
Formation of 11-deoxycorticosterone | 21-hydroxypregnenolone + NAD+ → 11-deoxycorticosterone + H+ + NADH | cytosol | 1.1.1.145, 5.3.3.1 | HSD3B1 or HSD3B2 | - Closed in the default model.
MAR01948 | 17alpha-hydroxypregnenolone + H+ + NADPH + O2 → 17alpha,21-dihydroxypregnenolone + H2O + NADP+ | cytosol | 1.14.99.10 | CYP21A2 | - Closed in the default model.
MAR01949 | 17alpha,21-dihydroxypregnenolone + NAD+ → 11-deoxycortisol + H+ + NADH | cytosol | 1.1.1.145, 5.3.3.1 | HSD3B1 or HSD3B2 | - Closed in the default model.
MAR01990 | cortisol + H2O + NADP+ → 21-deoxycortisol + H+ + NADPH + O2 | cytosol | 1.14.99.10 | CYP21A2 | - Closed in the default model.
MAR01991 | 21-deoxycortisol + H2O + NADP+ → 11beta-hydroxyprogesterone + H+ + NADPH + O2 | cytosol | 1.14.99.9 | CYP17A1 | - Closed in the default model.
MAR01992 | 11beta-hydroxyprogesterone + H+ + NADPH + O2 → corticosterone + H2O + NADP+ | cytosol | 1.14.99.10 | CYP21A2 | -
MAR02003 | 3alpha-hydroxy-5alpha-pregnan-20-one + NADP+ ⇌ 5alpha-pregnane-3,20-dione + H+ + NADPH | cytosol | 1.1.1.213 | AKR1C2 or AKR1C1 or AKR1C3 or AKR1C4 | -
MAR02002 | 5alpha-pregnane-3,20-dione + NADP+ ⇌ H+ + NADPH + progesterone | cytosol | 1.3.1.30 | SRD5A3 or SRD5A1 or SRD5A2 | -
MAR01993 | H+ + NADPH + O2 + progesterone → 11beta-hydroxyprogesterone + H2O + NADP+ | cytosol | 1.14.15.4 | CYP11B1 or CYP11B2 | -
MAR02007 | H+ + NADPH + O2 + progesterone → 11-deoxycorticosterone + H2O + NADP+ | cytosol | 1.14.99.10 | CYP21A2 | 3487786, 3038528
MAR07976 | H+ + NADPH + progesterone → 20alpha-hydroxy-4-pregnen-3-one + NADP+ | cytosol | - | AKR1C1 | - Closed in the default model.
MAR10066 | 20alpha-hydroxy-4-pregnen-3-one + NAD+ → H+ + NADH + progesterone | cytosol | - | AKR1C1 | 11013348, 6935192, 10557352, 8172618
MAR02004 | 5alpha-pregnane-3,20-dione + H+ + NADH ⇌ allopregnanolone + NAD+ | cytosol | 1.1.1.50 | AKR1C4 | 12416991
MAR02005 | allopregnanolone + H+ + NADH + O2 → 21-hydroxyallopregnanolone + H2O + NAD+ | cytosol | 1.14.99.10 | CYP21A2 | 12376740
MAR02009 | 11-deoxycorticosterone + H+ + NADPH + O2 → corticosterone + H2O + NADP+ | mitochondria | 1.14.15.4 | CYP11B1 or CYP11B2 | 2592361, 1741400 Closed in the default model.
MAR02010 | corticosterone + H+ + NADPH + O2 → 18-hydroxycorticosterone + H2O + NADP+ | mitochondria | 1.14.15.5 | CYP11B2 | 2592361, 2256920 Closed in the default model.
MAR02011 | 18-hydroxycorticosterone + H+ + NADPH + O2 → aldosterone + 2 H2O + NADP+ | mitochondria | 1.14.15.5 | CYP11B2 | 2592361, 2256920 Closed in the default model.
MAR04766 | bilirubin + 2 UDP-glucuronate → bilirubin-bisglucuronoside + 2 UDP | endoplasmic reticulum | 2.4.1.17 | UGT2B10 or UGT2A3 or UGT2B28 or UGT3A1 or UGT2B4 or UGT1A6 or UGT3A2 or UGT2B7 or UGT2A1 or UGT2B15 or UGT2B17 or UGT2B11 or UGT1A5 or UGT1A9 or UGT1A1 or UGT1A8 or UGT1A10 or UGT1A3 or UGT1A7 or UGT1A4 | 10575553, 12920162, 16399341 Closed in the default model.
MAR06795 | 2 3,5-diiodo-L-tyrosine + H2O2 → dehydroalanine + 2 H2O + thyroxine | cytosol | 1.11.1.8 | TPO | - Closed in the default model.
MAR06796 | 3,5-diiodo-L-tyrosine + 3-iodo-L-tyrosine + H2O2 → dehydroalanine + 2 H2O + triiodothyronine | cytosol | 1.11.1.8 | TPO | -
MAR07930 | NAD+ + pregnenolone → H+ + NADH + progesterone | cytosol | 5.3.3.1 | HSD3B1 or HSD3B2 | - Closed in the default model.
MAR07934 | 11-deoxycorticosterone + H+ + NADPH + 2 O2 → aldosterone + 2 H2O + NADP+ | mitochondria | 1.14.15.5 | CYP11B2 | -
MAR07936 | 17alpha-hydroxypregnenolone + H+ + NADPH + 0.5 O2 → acetaldehyde + dehydroepiandrosterone + H2O + NADP+ | endoplasmic reticulum | 1.14.99.9 | CYP17A1 | - Closed in the default model.
MAR07954 | dehydroepiandrosterone + NAD+ → 4-androstene-3,17-dione + H+ + NADH | endoplasmic reticulum | 5.3.3.1 | HSD3B1 or HSD3B2 | - Closed in the default model.
MAR07940 | 4-androstene-3,17-dione + NADPH + 2 O2 → estrone + formate + 2 H2O + NADP+ | endoplasmic reticulum | - | CYP3A43 or CYP2D6 or CYP3A5 or CYP2C18 or CYP2E1 or CYP2J2 or CYP19A1 or CYP1B1 or CYP2C9 or CYP2C8 or CYP1A1 or CYP1A2 or CYP4B1 or CYP2U1 or CYP3A4 or CYP3A7 or CYP2S1 or CYP4F11 or CYP4Z1 or CYP4F12 or CYP4X1 or CYP4F8 or CYP2B6 or CYP2F1 or CYP2A13 or CYP2A7 or CYP2A6 or CYP3A7-CYP3A51P | - Closed in the default model.
MAR07962 | estrone + UDP-glucuronate → estrone-glucuronide + UDP | endoplasmic reticulum | 2.4.1.17 | UGT1A1 or UGT1A8 or UGT1A10 | - Closed in the default model.
MAR07968 | estrone + H+ + NADH → estradiol-17beta + NAD+ | endoplasmic reticulum | 1.1.1.62, 1.1.1.64 | HSD17B6 or HSD17B2 or HSD17B1 or HSD17B7 or HSD17B12 or HSD17B11 or HSD17B8 | - Closed in the default model.
MAR07648 | estradiol-17beta + UDP-glucuronate → estradiol-17beta 3-glucuronide + UDP | endoplasmic reticulum | 2.4.1.17 | UGT2B10 or UGT2A3 or UGT2B28 or UGT3A1 or UGT2B4 or UGT1A6 or UGT3A2 or UGT2B7 or UGT2A1 or UGT2B15 or UGT2B17 or UGT2B11 or UGT1A5 or UGT1A9 or UGT1A1 or UGT1A8 or UGT1A10 or UGT1A3 or UGT1A7 or UGT1A4 | -
ESTRr | estradiol-17beta + H+ + NADPH + O2 → estriol + H2O + NADP+ | endoplasmic reticulum | - | - | - Closed in the default model.
MAR07984 | estriol + UDP-glucuronate → 16-glucuronide-estriol + UDP | endoplasmic reticulum | 2.4.1.17 | UGT2B28 or UGT2B4 or UGT1A1 or UGT1A8 or UGT1A10 | -
MAR02041 | estrone [endoplasmic reticulum] + H+ [cytosol] + NADPH [endoplasmic reticulum] → estradiol-17beta [endoplasmic reticulum] + NADP+ [endoplasmic reticulum] | several | 1.1.1.62, 1.1.1.64 | HSD17B6 or HSD17B2 or HSD17B1 or HSD17B7 or HSD17B12 or HSD17B11 or HSD17B8 | 19027824 Closed in the default model.
Testicular 17-Beta-Hydroxysteroid Dehydrogenase | estrone + H+ + NADPH → estradiol-17beta + NADP+ | endoplasmic reticulum | 1.1.1.62 | HSD17B7 | 12732193
MAR07955 | 4-androstene-3,17-dione + H+ + NADH → NAD+ + testosterone | endoplasmic reticulum | 1.1.1.239 | HSD17B6 or HSD17B2 or HSD17B8 | - Closed in the default model.
MAR07941 | NADPH + 2 O2 + testosterone → estradiol-17beta + formate + 2 H2O + NADP+ | endoplasmic reticulum | - | CYP3A43 or CYP2D6 or CYP3A5 or CYP2C18 or CYP2E1 or CYP2J2 or CYP19A1 or CYP1B1 or CYP2C9 or CYP2C8 or CYP1A1 or CYP1A2 or CYP4B1 or CYP2U1 or CYP3A4 or CYP3A7 or CYP2S1 or CYP4F11 or CYP4Z1 or CYP4F12 or CYP4X1 or CYP4F8 or CYP2B6 or CYP2F1 or CYP2A13 or CYP2A7 or CYP2A6 or CYP3A7-CYP3A51P | - Closed in the default model.
MAR07957 | H+ + NADPH + O2 + testosterone → 19-hydroxytestosterone + H2O + NADP+ | endoplasmic reticulum | 1.14.14.1 | CYP3A43 or CYP2D6 or CYP3A5 or CYP2C18 or CYP2E1 or CYP2J2 or CYP19A1 or CYP1B1 or CYP2C9 or CYP2C8 or CYP1A1 or CYP1A2 or CYP4B1 or CYP2U1 or CYP3A4 or CYP3A7 or CYP2C19 or CYP2S1 or CYP4F11 or CYP4Z1 or CYP4F12 or CYP4X1 or CYP4F8 or CYP2B6 or CYP2F1 or CYP2A13 or CYP2A7 or CYP2A6 or CYP3A7-CYP3A51P | - Closed in the default model.
MAR07958 | H+ + NADPH + O2 + testosterone → 6beta-hydroxytestosterone + H2O + NADP+ | endoplasmic reticulum | 1.14.14.1 | CYP3A7 or CYP3A7-CYP3A51P | - Closed in the default model.
MAR07959 | testosterone + UDP-glucuronate → testosterone glucuronide + UDP | endoplasmic reticulum | 2.4.1.17 | UGT2B28 or UGT2B7 or UGT2B17 or UGT1A1 or UGT1A8 or UGT1A10 | -
MAR07939 | 17alpha-hydroxypregnenolone + NAD+ → 17alpha-hydroxyprogesterone + H+ + NADH | endoplasmic reticulum | 5.3.3.1 | HSD3B1 or HSD3B2 | - Closed in the default model.
MAR07928 | 17alpha-hydroxyprogesterone + H+ + NADPH + O2 → 11-deoxycortisol + H2O + NADP+ | endoplasmic reticulum | 1.14.99.10 | CYP21A2 | -
MAR07938 | 17alpha-hydroxyprogesterone + H+ + NADPH + 0.5 O2 → 4-androstene-3,17-dione + acetaldehyde + H2O + NADP+ | endoplasmic reticulum | 1.14.99.9 | CYP17A1 | - Closed in the default model.
MAR07942 | cortisone + H+ + NADPH ⇌ cortisol + NADP+ | endoplasmic reticulum | 1.1.1.146 | HSD11B1 | -
MAR07943 | cortisone + H+ + NADH ⇌ cortisol + NAD+ | endoplasmic reticulum | 1.1.1.- | HSD11B2 | -
RE2768R | cortisol + H+ + NADPH → 11beta-hydroxyandrost-4-ene-3,17-dione + acetaldehyde + H2O + NADP+ | endoplasmic reticulum | 2.3.1.65 | CYP17A1 | 10049998
MAR07945 | estrone 3-sulfate + H2O → estrone + H+ + sulfate | endoplasmic reticulum | 3.1.6.2 | STS | - Closed in the default model.
MAR07948 | H2O + pregnenolone sulfate → H+ + pregnenolone + sulfate | endoplasmic reticulum | 3.1.6.2 | STS | - Closed in the default model.
MAR07931 | NAD+ + pregnenolone → H+ + NADH + progesterone | endoplasmic reticulum | 5.3.3.1 | HSD3B1 or HSD3B2 | - Closed in the default model.
MAR07932 | H+ + NADPH + O2 + progesterone → 11-deoxycorticosterone + H2O + NADP+ | endoplasmic reticulum | 1.14.99.10 | CYP21A2 | - Closed in the default model.
MAR07937 | H+ + NADPH + O2 + progesterone → 17alpha-hydroxyprogesterone + H2O + NADP+ | endoplasmic reticulum | 1.14.99.9 | CYP17A1 | - Closed in the default model.
MAR07950 | cholesterol-sulfate + H2O → cholesterol + H+ + sulfate | endoplasmic reticulum | 3.1.6.2 | STS | - Closed in the default model.
MAR07952 | dehydroepiandrosterone sulfate + H2O → dehydroepiandrosterone + H+ + sulfate | endoplasmic reticulum | 3.1.6.2 | STS | - Closed in the default model.
MAR07965 | androsterone + UDP-glucuronate → androsterone-glucuronide + UDP | endoplasmic reticulum | 2.4.1.17 | UGT2B28 or UGT2B7 or UGT2B17 or UGT1A1 or UGT1A8 or UGT1A10 | -
MAR07970 | androsterone + H+ + NADPH + 1.5 O2 → 16alpha-hydroxydehydroepiandrosterone + 2 H2O + NADP+ | endoplasmic reticulum | 1.1.1.270 | HSD17B7 | -
MAR07971 | 16alpha-hydroxydehydroepiandrosterone + H+ + NADH → 5alpha-androstane-3,17-dione + H2O + NAD+ | endoplasmic reticulum | 5.3.3.1 | HSD3B1 or HSD3B2 | - Closed in the default model.
MAR07972 | 16alpha-hydroxydehydroepiandrosterone + H+ + NADPH → 5alpha-androstane-3,17-dione + H2O + NADP+ | endoplasmic reticulum | 5.3.3.1 | HSD3B1 or HSD3B2 | - Closed in the default model.
MAR07973 | 17alpha-hydroxypregnenolone + NAD+ → 17alpha-hydroxyprogesterone + H+ + NADH | cytosol | 5.3.3.1 | HSD3B1 or HSD3B2 | - Closed in the default model.
MAR01989 | 17alpha-hydroxyprogesterone + H+ + NADPH + O2 → 21-deoxycortisol + H2O + NADP+ | cytosol | 1.14.15.4 | CYP11B1 or CYP11B2 | - Closed in the default model.
MAR07974 | 5-alpha-dihydrotestosterone + PAPS → 5alpha-dihydrotestosterone-sulfate + H+ + PAP | cytosol | 2.8.2.14 | SULT2A1 | - Closed in the default model.
MAR07978 | PAPS + testosterone → H+ + PAP + testosterone sulfate | cytosol | 2.8.2.14 | SULT2A1 | - Closed in the default model.
MAR07980 | etiocholanolone + UDP-glucuronate → etiocholan-3alpha-ol-17-one 3-glucuronide + UDP | endoplasmic reticulum | 2.4.1.17 | UGT1A1 or UGT1A8 or UGT1A10 | -
MAR07987 | 5-alpha-dihydrotestosterone + UDP-glucuronate → 5alpha-dihydrotestosterone-glucuronide + UDP | endoplasmic reticulum | 2.4.1.17 | UGT2B28 or UGT2B4 or UGT1A1 or UGT1A8 or UGT1A10 | -
UDP-Glucuronosyltransferase 1-10 Precursor, Microsomal | bilirubin + UDP-glucuronate ⇌ bilirubin-monoglucuronoside + UDP | endoplasmic reticulum | 2.4.1.17 | UGT1A8 | 7945246
Hydroxylation of Androst-4-Ene-3, 17-Dione | 4-androstene-3,17-dione + H+ + NADPH + O2 → H2O + NADP+ + 19-Hydroxyandrost-4-Ene-3,17-Dione | cytosol | 1.14.14.1 | CYP2D6 | 21962087
ESTR2r | 16alpha-hydroxyestrone + H+ + NADH → estriol + NAD+ | endoplasmic reticulum | 6.2.1.2 | - | - Closed in the default model.

Genes: ACAA1, EHHADH, HSD17B4, HSD17B10, HADHA, HADH, STS, STARD7, STARD8, STARD13, STAR, STARD9, STARD4, STARD5, STARD6, STARD10, COQ6, CYP2E1, CYP4V2, CYP11A1, CYP21A2, HSD3B1, HSD3B2, CYP11B1, CYP11B2, CYP17A1, SRD5A3, SRD5A1, SRD5A2, AKR1C2, AKR1C1, AKR1C3, AKR1C4, UGT2B10, UGT2A3, UGT2B28, UGT3A1, UGT2B4, UGT1A6, UGT3A2, UGT2B7, UGT2A1, UGT2B15, UGT2B17, UGT2B11, UGT1A5, UGT1A9, UGT1A1, UGT1A8, UGT1A10, UGT1A3, UGT1A7, UGT1A4, TPO, CYP3A43, CYP2D6, CYP3A5, CYP2C18, CYP2J2, CYP19A1, CYP1B1, CYP2C9, CYP2C8, CYP1A1, CYP1A2, CYP4B1, CYP2U1, CYP3A4, CYP3A7, CYP2S1, CYP4F11, CYP4Z1, CYP4F12, CYP4X1, CYP4F8, CYP2B6, CYP2F1, CYP2A13, CYP2A7, CYP2A6, CYP3A7-CYP3A51P, HSD11B1, HSD11B2, HSD17B6, HSD17B2, HSD17B8, CYP2C19, HSD17B1, HSD17B7, HSD17B12, HSD17B11, SULT2A1